GECKO model of TFA model of The Consensus Genome-Scale Metabolic Model of Yeast (SchubertP/DeleteriousGenes): Phenylalanine metabolism
Organism: Saccharomyces cerevisiae S288C
14 reactions and 13 genes.

reaction | equation | compartment | EC | gene rule | PMID
PPYRDC: phenylpyruvate decarboxylase | H+ + keto-phenylpyruvate + 1.65241 Transaminated amino acid decarboxylase → CO2 + phenylacetaldehyde + flux forward coupling for R_PPYRDC | cytoplasm | 4.1.1.43 | ARO10 [YDR380W] | 12902239
ALCD25xi_iso1: aldehyde dehydrogenase (2-phenylethanol, NAD) (iso1) | H+ + NADH + phenylacetaldehyde + 0.817333 Alcohol dehydrogenase 5 → 2-phenylethanol + NAD + flux forward coupling for R_ALCD25xi | cytoplasm | 1.1.1.-, 1.1.1.1, 1.1.1.284 | ADH5 [YBR145W] | 12702265
ALCD25xi_iso2: aldehyde dehydrogenase (2-phenylethanol, NAD) (iso2) | H+ + NADH + phenylacetaldehyde + 5.36497 S-(hydroxymethyl)glutathione dehydrogenase → 2-phenylethanol + NAD + flux forward coupling for R_ALCD25xi | cytoplasm | 1.1.1.-, 1.1.1.1, 1.1.1.284 | SFA1 [YDL168W] | 12702265
ALCD25xi_iso3: aldehyde dehydrogenase (2-phenylethanol, NAD) (iso3) | H+ + NADH + phenylacetaldehyde + 0.831506 Alcohol dehydrogenase 1 → 2-phenylethanol + NAD + flux forward coupling for R_ALCD25xi | cytoplasm | 1.1.1.-, 1.1.1.1, 1.1.1.284 | ADH1 [YOL086C] | 12702265
ALCD25yi_iso1: aldehyde dehydrogenase (2-phenylethanol, NADP) (iso1) | H+ + NADPH + phenylacetaldehyde + 2.12646 NADP-dependent alcohol dehydrogenase 7 → 2-phenylethanol + NADP(+) + flux forward coupling for R_ALCD25yi | cytoplasm | 1.1.1.2 | ADH7 [YCR105W] | 11742541, 12423374
ALCD25yi_iso2: aldehyde dehydrogenase (2-phenylethanol, NADP) (iso2) | H+ + NADPH + phenylacetaldehyde + 2.21206 NADP-dependent alcohol dehydrogenase 6 → 2-phenylethanol + NADP(+) + flux forward coupling for R_ALCD25yi | cytoplasm | 1.1.1.2 | ADH6 [YMR318C] | 11742541, 12423374
ALDD19xr_iso1: aldehyde dehydrogenase (phenylacetaldehyde, NAD) (iso1) | H2O + NAD + phenylacetaldehyde + 4.62698 Aldehyde dehydrogenase [NAD(P)+] 2 → 2 H+ + NADH + phenylacetic acid + flux forward coupling for R_ALDD19xr | cytoplasm | 1.2.1.3 | ALD3 [YMR169C] | 8801420
AMID2_REV: 2-phenylacetamide amidohydrolase (rev) | ammonium + phenylacetic acid + 4.96604 Probable amidase → H2O + 2-Phenylacetamide + flux reverse coupling for R_AMID2 | cytoplasm | 3.5.1.4 | AMD2 [YDR242W] | -
AMID2: 2-phenylacetamide amidohydrolase | H2O + 2-Phenylacetamide + 4.96604 Probable amidase → ammonium + phenylacetic acid + flux forward coupling for R_AMID2 | cytoplasm | 3.5.1.4 | AMD2 [YDR242W] | -
ALDD19xr_iso2: aldehyde dehydrogenase (phenylacetaldehyde, NAD) (iso2) | H2O + NAD + phenylacetaldehyde + 5.018 Aldehyde dehydrogenase [NAD(P)+] 1 → 2 H+ + NADH + phenylacetic acid + flux forward coupling for R_ALDD19xr | cytoplasm | 1.2.1.3 | ALD2 [YMR170C] | 8801420
ALCD25xim_iso1: aldehyde dehydrogenase (2-phenylethanol, NAD) (iso1) | H+ [mitochondrion] + NADH [mitochondrion] + phenylacetaldehyde [mitochondrion] + 1.4144 Alcohol dehydrogenase 4 [mitochondrion] → 2-phenylethanol [mitochondrion] + NAD [mitochondrion] + flux forward coupling for R_ALCD25xim [cytoplasm] | several | 1.1.1.1 | ADH4 [YGL256W] | 12499363
ALCD25xim_iso2: aldehyde dehydrogenase (2-phenylethanol, NAD) (iso2) | H+ [mitochondrion] + NADH [mitochondrion] + phenylacetaldehyde [mitochondrion] + 0.987573 Alcohol dehydrogenase 3, mitochondrial [mitochondrion] → 2-phenylethanol [mitochondrion] + NAD [mitochondrion] + flux forward coupling for R_ALCD25xim [cytoplasm] | several | 1.1.1.1 | ADH3 [YMR083W] | 12499363
r_4751_iso1: D-phenylalanine N-acetyltransferase (iso1) | acetyl-CoA + D-phenylalanine + 1.29199 D-amino-acid N-acetyltransferase HPA3 → CoA + N-acetyl-D-phenylalanine + flux forward coupling for R_r_4751 | cytoplasm | 2.3.1.36 | HPA3 [YEL066W] | -
r_4751_iso2: D-phenylalanine N-acetyltransferase (iso2) | acetyl-CoA + D-phenylalanine + 1.98937 Histone acetyltransferase HPA2 → CoA + N-acetyl-D-phenylalanine + flux forward coupling for R_r_4751 | cytoplasm | 2.3.1.36 | HPA2 [YPR193C] | -